Cardiolipin Biosynthesis CL(a-13:0/15:0/i-19:0/i-24:0) (SMP0232267)

Organism: Homo sapiens
Category: Metabolite Pathway / Metabolic

Reactions among these elements
1. Dihydroxyacetone phosphate + NADH => Glycerol 3-phosphate + NAD; catalysed by Glycerol-3-phosphate dehydrogenase [NAD(+)], cytoplasmic (GPD1)
2. Anteisotridecanoyl-CoA + Glycerol 3-phosphate => Coenzyme A + LysoPA(a-13:0/0:0); catalysed by Glycerol-3-phosphate acyltransferase (GPAM)

Proteins
Glycerol-3-phosphate dehydrogenase [NAD(+)], cytoplasmic (GPD1, P21695); 1-Acyl-sn-glycerol-3-phosphate acyltransferase epsilon (AGPAT5, Q9NUQ2); Phosphatidate cytidylyltransferase 2 (CDS2, O95674); CDP-diacylglycerol--glycerol-3-phosphate 3-phosphatidyltransferase, mitochondrial (PGS1, Q32NB8); Phosphatidylglycerophosphatase and protein-tyrosine phosphatase 1 (PTPMT1, Q8WUK0); Cardiolipin synthase (CRLS1, Q9UJA2); Glycerol-3-phosphate acyltransferase

Genes in the diagram
GPAM

Metabolites
Anteisotridecanoyl-CoA; CDP-DG(i-19:0/i-24:0); Coenzyme A; Cytidine monophosphate; Cytidine triphosphate; Dihydroxyacetone phosphate; Glycerol 3-phosphate; Hydrogen Ion; LysoPA(a-13:0/0:0); NAD; NADH; Pentadecanoyl-CoA; PG(16:0/16:0); Phosphate; Pyrophosphate; Water

Description
Cardiolipin (CL) is an important component of the inner mitochondrial membrane where it constitutes about 20% of the total lipid composition. It is essential for the optimal function of numerous enzymes that are involved in mitochondrial energy metabolism (Wikipedia). Cardiolipin biosynthesis occurs mainly in the mitochondria, but there also exists an alternative synthesis route for CDP-diacylglycerol that takes place in the endoplasmic reticulum. This second route may supplement this pathway. All membrane-localized enzymes are coloured dark green in the image. First, dihydroxyacetone phosphate (or glycerone phosphate) from glycolysis is used by the cytosolic enzyme glycerol-3-phosphate dehydrogenase [NAD(+)] to synthesize sn-glycerol 3-phosphate. Second, the mitochondrial outer membrane enzyme glycerol-3-phosphate acyltransferase esterifies an acyl-group to the sn-1 position of sn-glycerol 3-phosphate to form 1-acyl-sn-glycerol 3-phosphate (lysophosphatidic acid or LPA). Third, the enzyme 1-acyl-sn-glycerol-3-phosphate acyltransferase converts LPA into phosphatidic acid (PA or 1,2-diacyl-sn-glycerol 3-phosphate) by esterifying an acyl-group to the sn-2 position of the glycerol backbone. PA is then transferred to the inner mitochondrial membrane to continue cardiolipin synthesis. Fourth, magnesium-dependent phosphatidate cytidylyltransferase catalyzes the conversion of PA into CDP-diacylglycerol. Fifth, CDP-diacylglycerol--glycerol-3-phosphate 3-phosphatidyltransferase synthesizes phosphatidylglycerophosphate (PGP). Sixth, phosphatidylglycerophosphatase and protein-tyrosine phosphatase dephosphorylates PGP to form phosphatidylglycerol (PG). Last, cardiolipin synthase catalyzes the synthesis of cardiolipin by transferring a phosphatidyl group from a second CDP-diacylglycerol to PG. It requires a divalent metal cation cofactor.

References
PMID 16678169, PMID 21173190, PMID 22409430, PMID 18238778, PMID 16460752, PMID 24549054, PMID 7772607, PMID 14702039, PMID 17974005